S48_minglc_871_04-11-2021 (andreas-wagner-uzh/community-assembly-2022): Tyrosine metabolism
Organism: an organism or community that the file does not name
10 reactions.
The model file names no subsystems; reactions are grouped by the subsystem or pathway that their identifiers have in BiGG, VMH, KEGG or MetaCyc, so a group may be only a fragment of its pathway.

reaction | equation | compartment | EC | gene rule | PMID
R02695: 4-Hydroxyphenylacetaldehyde:NAD+ oxidoreductase | H2O + NAD + 4-Hydroxyphenylacetaldehyde => NADH + H+ + 4-Hydroxyphenylacetate | cytosol | - | - | -
R02698: 4-hydroxyphenylacetate,NADH:oxygen oxidoreductase (3-hydroxylating) | NADH + O2 + H+ + 4-Hydroxyphenylacetate => H2O + NAD + Homoprotocatechuate | cytosol | - | - | -
R02697: 4-Hydroxyphenylacetaldehyde:NADP+ oxidoreductase | H2O + NADP + 4-Hydroxyphenylacetaldehyde <=> NADPH + H+ + 4-Hydroxyphenylacetate | cytosol | - | - | -
R02489: Gentisate carboxy-lyase | Gentisate <=> CO2 + Quinol | cytosol | - | - | -
R06897: 2,4-dihydroxyhept-2-enedioate hydro-lyase | H2O + 2-Hydroxyhepta-2,4-dienedioate => 2,4-Dihydroxyhept-2-enedioate | cytosol | - | - | -
R02519: Homogentisate:oxygen 1,2-oxidoreductase (decyclizing) | O2 + Homogentisate => 4-Maleylacetoacetate | cytosol | - | - | -
R01364: 4-Fumarylacetoacetate fumarylhydrola | H2O + Fumarylacetoacetate => fum + acac | cytosol | - | - | -
R03338: 4-Hydroxyphenyllactate:NADP+ oxidoreductase | NADP + HPL <=> NADPH + H+ + p-hydroxyphenylpyruvate | cytosol | - | - | -
R00031: 1,2-Benzenediol:oxygen oxidoreductase | O2 + 2 L-Tyrosine => 2 L-Dopa | cytosol | - | - | -
R04883: 3,4-Dihydroxymandelaldehyde:NADP+ oxidoreductase | H2O + NADP + 3,4-Dihydroxymandelaldehyde <=> NADPH + H+ + Dihydroxymandelic acid | cytosol | - | - | -